Glycine Biosynthesis (SMP0391818)

Organism: Neisseria elongata subsp. glycolytica ATCC 29315
Category: Metabolite Pathway / Metabolic
Propagated by homology from SMP0000828

Description
Glycine biosynthesis is dependent on L-serine. L-serine is enters the cell through transporters (serine / threonine:H+ symporter TdcC, serine/threonine: Na symporter , serine:H+ symporter SdaC) and then proceeds through reversible reaction with a tetrahydrofolic acid through a serine hydroxymethyltransferase enzyme in order to produce glycine, 5,10-methylene tetrahydrofolate and water. 5,10-methylene tetrahydrofolate is a major source of one-carbon units used in other metabolic pathways.